Exchange and demand reactions in Paramagnetospirillum magneticum
Subsystem of Magnetospirillum_magneticum_AMB (FreilichLab/Supplementary_methanogenesis), a genome-scale metabolic model of Paramagnetospirillum magneticum. It holds 60 reactions.

Boundary reactions, extracellular_0, both ways: Toluol; Mn2+; Cd2+; L-Cysteate; Sucrose; H2S2O3; Phosphate; Taurine; hexanesulfonate; Sulfoacetate; Dulcose; Zn2+; Mg; Nitrate; D-Mannitol; D-Fructose; H2O; Salicin; NH3; Formate; Propionate; butanesulfonate; Hg2+; methanesulfonate; Na+; Fe2+; TRHL; L-Lysine; Maltose; Cl-; Ca2+; Ursin; Sorbitol; Pb; Putrescine; ethanesulfonate; L-Lactate; Fumarate; Co2+; H+; PPi; GLUM; D-Mannose; Cu2+; MOPS; Spermidine; Sulfate; Succinate; fe3; H2S; K+; N-Acetyl-D-glucosamine; Isethionate.

Boundary reactions, extracellular_0, leaves the system: Acetate; O2; D-Glucose; CO2.

Boundary reactions, cytosol_0, both ways: Biomass; glycogen(n-1); S-Adenosyl-4-methylthio-2-oxobutanoate.